m9-EX_glc_e:7.44-controlContext_Model (extrevaro/e-merlin), a genome-scale metabolic model of Pseudomonas putida KT2440: subsystems with one or two reactions
The model file names no subsystems; reactions are grouped by the subsystem or pathway that their identifiers have in BiGG, VMH, KEGG or MetaCyc, so a group may be only a fragment of its pathway.

Other Amino Acid Metabolism
1. Amidase, EC 3.5.1.4
   Acetamide + H2O => Acetate + Ammonium  (cytosol)
   Genes: PP_3846
2. Choline dehydrogenase, EC 1.1.1, 1.1.1.1
   Choline C5H14NO + NAD+ => Betaine aldehyde + H+ + NADH  (cytosol)
   Genes: PP_5064

beta-Alanine metabolism
1. Nalpha-(beta-alanyl)-L-histidine hydrolase IR
   L-Carnosine + H2O => Beta-Alanine + L-Histidine  (cytosol)
   Genes: PP_0203 or PP_3844
2. B alanine pyruvate aminotransferase, EC 2.6.1.18
   Beta-Alanine + Pyruvate <=> L-Alanine + Malonate semialdehyde  (cytosol)
   Genes: PP_0596

ROS Detoxification
1. Catalase, EC 1.11.1.21, 1.11.1.6
   2 Hydrogen peroxide => 2 H2O + O2  (cytosol)
   Genes: PP_0115 or PP_3668
2. Superoxide dismutase, EC 1.15.1.1
   2 H+ + 2 Superoxide anion => Hydrogen peroxide + O2  (cytosol)
   Genes: PP_0915 or PP_0946

Sulfite metabolism
1. Cyanide sulfurtransferase, EC 2.8.1.1
   Hydrogen cyanide + Thiosulfate => H+ + Sulfite + Thiocyanate  (cytosol)
   Genes: PP_0398 or PP_4907 or PP_5118

Vitamins and Cofactor Biosynthesis
1. Cob(II)yrinic acid a,c-diamide reductase
   2 Cob(II)yrinate a,c diamide + NADH => 2 Cob(I)yrinate a,c diamide + H+ + NAD+  (cytosol)
   Genes: PP_1674

Folate biosynthesis
1. Dihydroneopterin aldolase
   Dihydroneopterin => 2 Amino 4 hydroxy 6 hydroxymethyl 7 8 dihydropteridine C7H9N5O2 + Glycolaldehyde  (cytosol)
   Genes: PP_0392
2. Dihydropteroate synthase
   4-Aminobenzoate + 2 Amino 4 hydroxy 6 hydroxymethyl 7 8 dihydropteridine C7H9N5O2 => Dihydropteroate + H2O  (cytosol)
   Genes: PP_4717

Formaldehyde Metabolism
1. Formaldehyde dismutase
   2 Formaldehyde + H2O <=> Formate + H+ + Methanol  (cytosol)
   Genes: PP_0328

Methane metabolism
1. Formate dehydrogenase, EC 1.2.1.2
   Formate + NAD+ => CO2 + NADH  (cytosol)
   Genes: (PP_0489 and PP_0490 and PP_0491 and PP_0492) or (PP_2183 and PP_2184 and PP_2185 and PP_2186)

Glycerolipid metabolism
1. D-Glyceraldehyde dehydrogenase, EC 1.2.1.3
   D-Glyceraldehyde + H2O + NAD+ <=> 2 H+ + (R)-Glycerate + NADH  (cytosol)
   Genes: PP_0545 or PP_2694

Methylglyoxal Metabolism
1. Hydroxyacylglutathione hydrolase, EC 3.1.2.6
   (R)-S-Lactoylglutathione + H2O => H+ + D-Lactate + Reduced glutathione  (cytosol)
   Genes: PP_4144
2. Lactoylglutathione lyase, EC 4.4.1.5
   Reduced glutathione + Methylglyoxal => (R)-S-Lactoylglutathione  (cytosol)
   Genes: PP_3766

Purine metabolism
1. Ribosylpyrimidine nucleosidase, EC 3.2.2.1, 3.2.2.8
   Guanosine + H2O => Guanine + D-Ribose  (cytosol)
   Genes: PP_2460
2. DGTP:pyruvate 2-O-phosphotransferase, cytosol, EC 2.7.1.40
   DGDP C10H12N5O10P2 + H+ + Phosphoenolpyruvate => DGTP C10H12N5O13P3 + Pyruvate  (cytosol)
   Genes: PP_1362 or PP_4301

Glutathione metabolism
1. Glutathione peridoxase, EC 1.11.1.9
   2 Reduced glutathione + Hydrogen peroxide => Oxidized glutathione + 2 H2O  (cytosol)
   Genes: PP_0777 or PP_1686 or PP_1874
2. 5-Oxoproline amidohydrolase (ATP-hydrolysing) (ir), EC 3.5.2.9
   5-Oxoproline + ATP C10H12N5O13P3 + 2 H2O => ADP C10H12N5O10P2 + L-Glutamate + H+ + Phosphate  (cytosol)
   Genes: PP_3514 and PP_3515

Terpenoid backbone biosynthesis
1. Hydroxymethylglutaryl-CoA lyase, EC 4.1.3.4
   Hydroxymethylglutaryl CoA C27H39N7O20P3S => Acetoacetate + Acetyl-CoA  (cytosol)
   Genes: PP_3540

Heme Degradation
1. Heme oxygenase 1, EC 1.14.99.3
   5 H+ + 3 O2 + 3 NADPH + Protoheme C34H30FeN4O4 => Biliverdin cytosol + Carbon monoxide + Fe2+ + 3 H2O + 3 NADP+  (cytosol)
   Genes: PP_1005 or PP_2582

Inositol Metabolism
1. Methylmalonate-semialdehyde dehydrogenase (malonic semialdehyde), EC 1.2.1, 1.2.1.18, 1.2.1.27
   CoA + Malonate semialdehyde + NAD+ => Acetyl-CoA + CO2 + NADH  (cytosol)
   Genes: PP_0597

Central Metabolism
1. 3-oxoacid CoA-transferase (Succinyl-CoA: acetoacetate), EC 2.8.3.5
   Acetoacetate + Succinyl-CoA => Acetoacetyl-CoA + Succinate  (cytosol)
   Genes: PP_3122 and PP_3123

Aromatic Acid Breakdown
1. Phenylacetic acid transport via outer membrane porin
   Phenylacetic acid [extracellular space] <=> Phenylacetic acid [periplasm]
   Genes: PP_3271

Cofactor biosynthesis: Vitamin B12
1. Precorrin-8X methylmutase, EC 5.4.99.61
   H+ + Precorrin 8 => Hydrogenobyrinate  (cytosol)
   Genes: PP_4828
2. Precorrin 5 <=> Precorrin 6X, EC 2.1.1.152
   S-Adenosyl-L-methionine + H2O + Precorrin 5 => Acetate + S-Adenosyl-L-homocysteine + H+ + Precorrin 6A  (cytosol)
   Genes: PP_3763

Gluconeogenesis
1. Pyruvate dehydrogenase (lipoamide), EC 1.2.4.1
   H+ + Lipoamide C8H15NOS2 + Pyruvate => S-Acetyldihydrolipoamide + CO2  (cytosol)
   Genes: PP_0339
2. Pyruvate dehydrogenase (dihydrolipoamide) reversible, EC 2.3.1.12, 2.3.1.168
   S-Acetyldihydrolipoamide + CoA <=> Acetyl-CoA + Dihydrolipoamide C8H17NOS2  (cytosol)
   Genes: PP_0338

Aromatic Compounds Degradation, Homogentisate pathway
1. L Phenylalanine tetrahydrobiopterinoxygen oxidoreductase  Tetrahydromonapterin
   O2 + L-Phenylalanine + Tetrahydromonapterin => Dihydromonapterin + H2O + L-Tyrosine  (cytosol)
   Genes: PP_4490 and PP_4491

Energy Metabolism
1. Rubredoxin oxidoreductase
   NADH + 2 Rubredoxin oxidized <=> H+ + NAD+ + 2 Rubredoxin reduced  (cytosol)
   Genes: PP_5371 or (PP_5314 and PP_5315)

Nucleotides
1. Sulfate adenylyltransferase, EC 2.7.7.4
   ATP C10H12N5O13P3 + H+ + Sulfate => Adenosine 5'-phosphosulfate + Diphosphate  (cytosol)
   Genes: PP_1303 and PP_1304
2. Nucleoside-diphosphatase (dUDP), EC 3.6.1.23
   DUDP C9H11N2O11P2 + H2O => DUMP C9H11N2O8P + H+ + Phosphate  (cytosol)
   Genes: PP_5286

Cofactor and Prosthetic Group Metabolism
1. Hydrogen peroxide reductase (thioredoxin), EC 1.11.1.15, 1.11.1.16
   Hydrogen peroxide + Reduced thioredoxin => 2 H2O + Oxidized thioredoxin  (cytosol)
   Genes: (PP_0510 and PP_1235) or (PP_1235 and PP_5069) or (PP_1235 and PP_5215)

Aromatic Compound degradation
1. 4-hydroxybenzaldehyde dehydrogenase, EC 1.2.1.28, 1.2.1.64
   4-Hydroxybenzaldehyde + H2O + NAD+ => 4-Hydroxybenzoate + 2 H+ + NADH  (cytosol)
   Genes: PP_3357

Nucleotide Metabolism
1. CTP synthase  NH3, EC 6.3.4.2
   ATP C10H12N5O13P3 + Ammonium + UTP C9H11N2O15P3 => ADP C10H12N5O10P2 + CTP C9H12N3O14P3 + 2 H+ + Phosphate  (cytosol)
   Genes: PP_1610

Cofactor and Prosthetic Group Biosynthesis, Pantothenate and CoA Biosynthesis
1. ATP:pantetheine-4'-phosphate adenylyltransferase, EC 2.7.7.3
   ATP C10H12N5O13P3 + 2 H+ + Pantetheine 4'-phosphate => Dephospho-CoA + Diphosphate  (cytosol)
   Genes: PP_5123

Fructose and mannose metabolism
1. Mannose 1 phosphate guanylyltransferase, EC 2.7.7.13
   H+ + GTP C10H12N5O14P3 + D-Mannose 1-phosphate => GDP-D-mannose + Diphosphate  (cytosol)
   Genes: PP_1277 or PP_1776

Purine metabolism (De novo)
1. Phosphoribosylamine---glycine ligase, EC 6.3.4.13
   ATP C10H12N5O13P3 + Glycine + 5-Phospho-beta-D-ribosylamine => ADP C10H12N5O10P2 + N1-(5-Phospho-D-ribosyl)glycinamide + 2 H+ + Phosphate  (cytosol)
   Genes: PP_4823

Aromatic Compounds Degradation, Toluene Pathway
1. 4 oxalocrotonate tautomerase, EC 5.3.2.6
   2-Hydroxymuconate <=> 4-oxalocrotonate  (cytosol)
   Genes: PP_2504 or pWW0_090
2. 4 oxalocrotonate tautomerase  pXylene, EC 5.3.2.6
   2-Hydroxy-5-methyl-cis,cis-muconate <=> 2-oxo-5-methyl-cis-muconate  (cytosol)
   Genes: PP_2504 or pWW0_090

Glycine, serine and threonine metabolism
1. Aminoacetaldehyde CO2 ligase  spontaneous reaction
   2-Aminomalonate semialdehyde + H+ => Aminoacetaldehyde + CO2  (cytosol)
   Genes: PP_s0001
2. Betaine-aldehyde dehydrogenase, EC 1.2.1.8
   Betaine aldehyde + H2O + NAD+ => Glycine betaine + 2 H+ + NADH  (cytosol)
   Genes: PP_5063

Redox Metabolism
1. Aldehyde dehydrogenase  formaldehyde  NAD, EC 1.2.1.46
   Formaldehyde + H2O + NAD+ => Formate + 2 H+ + NADH  (cytosol)
   Genes: PP_0328 or PP_3970

Biotin metabolism
1. Biotin acetyl CoA carboxylase ligase, EC 6.2.1.11, 6.3.4.10, 6.3.4.11
   ATP C10H12N5O13P3 + Biotin + H+ => Biotinyl 5 AMP C20H27N7O9PS + Diphosphate  (cytosol)
   Genes: PP_0437

Phenylalanine metabolism
1. D Amino acid dehydrogenase  phe D
   FAD + H2O + D-phenylalanine => FADH2 + Ammonium + Phenylpyruvate  (cytosol)
   Genes: PP_2246 or PP_4434 or PP_5270

Pyrimidine metabolism
1. DCTP deaminase, EC 3.5.4.13
   CTP C9H12N3O14P3 + H+ + H2O => Ammonium + UTP C9H11N2O15P3  (cytosol)
   Genes: PP_1100

Benzoate degradation
1. 3-oxoadipyl-CoA thiolase, EC 2.3.1.16, 2.3.1.174
   CoA + 3-Oxoadipyl-CoA => Acetyl-CoA + Succinyl-CoA  (cytosol)
   Genes: PP_1377 or PP_3280

Cofactor and Prosthetic Group Biosynthesis, Thiamine Metabolism
1. 4 hydroxy benzyl alcohol dehydrogenase
   4-Hydroxy-benzyl alcohol + NAD+ <=> 4-Hydroxybenzaldehyde + H+ + NADH  (cytosol)